A KEGG organism pathway
Organism: Trichoderma reesei RUT C-30 (Eukaryotes > Fungi > Ascomycetes > Sordariomycetes)
Projected from a reference pathway through KEGG orthologs, so not all of it need apply to this organism.

Reaction sequence 1
1. Pyruvate => (S)-2-Acetolactate. (S)-2-Acetolactate + CO2 <=> 2 Pyruvate (R00226, EC 2.2.1.6). Catalysed by acetolactate synthase I/II/III large subunit: M419DRAFT_94456; acetolactate synthase I/III small subunit: M419DRAFT_31869.
2. (S)-2-Acetolactate <=> 3-Hydroxy-3-methyl-2-oxobutanoic acid (R05071, EC 1.1.1.86). Catalysed by ketol-acid reductoisomerase: M419DRAFT_103003.
3. 3-Hydroxy-3-methyl-2-oxobutanoic acid => (R)-2,3-Dihydroxy-3-methylbutanoate. (R)-2,3-Dihydroxy-3-methylbutanoate + NADP+ <=> 3-Hydroxy-3-methyl-2-oxobutanoic acid + NADPH + H+ (R04440, EC 1.1.1.86). Catalysed by ketol-acid reductoisomerase: M419DRAFT_103003.
- Alternative to steps 2-3: (S)-2-Acetolactate => (R)-2,3-Dihydroxy-3-methylbutanoate. (R)-2,3-Dihydroxy-3-methylbutanoate + NADP+ <=> (S)-2-Acetolactate + NADPH + H+ (R04439, EC 1.1.1.86). Catalysed by ketol-acid reductoisomerase: M419DRAFT_103003.
4. (R)-2,3-Dihydroxy-3-methylbutanoate => 3-Methyl-2-oxobutanoic acid. (R)-2,3-Dihydroxy-3-methylbutanoate <=> 3-Methyl-2-oxobutanoic acid + H2O (R04441, EC 4.2.1.9). Catalysed by dihydroxy-acid dehydratase: M419DRAFT_86103, M419DRAFT_96800.
5. 3-Methyl-2-oxobutanoic acid <=> L-Valine. L-Valine + 2-Oxoglutarate <=> 3-Methyl-2-oxobutanoic acid + L-Glutamate (R01214, EC 2.6.1.42). Catalysed by branched-chain amino acid aminotransferase: M419DRAFT_108042, M419DRAFT_115285, M419DRAFT_96506.
6. New starting compound: 2-Oxobutanoate => (S)-2-Aceto-2-hydroxybutanoate. Pyruvate + 2-Oxobutanoate <=> (S)-2-Aceto-2-hydroxybutanoate + CO2 (R08648, EC 2.2.1.6). Catalysed by acetolactate synthase I/II/III large subunit: M419DRAFT_94456; acetolactate synthase I/III small subunit: M419DRAFT_31869.
7. (S)-2-Aceto-2-hydroxybutanoate <=> (R)-3-Hydroxy-3-methyl-2-oxopentanoate (R05069, EC 1.1.1.86). Catalysed by ketol-acid reductoisomerase: M419DRAFT_103003.
8. (R)-3-Hydroxy-3-methyl-2-oxopentanoate => (R)-2,3-Dihydroxy-3-methylpentanoate. (R)-2,3-Dihydroxy-3-methylpentanoate + NADP+ <=> (R)-3-Hydroxy-3-methyl-2-oxopentanoate + NADPH + H+ (R05068, EC 1.1.1.86). Catalysed by ketol-acid reductoisomerase: M419DRAFT_103003.
9. (R)-2,3-Dihydroxy-3-methylpentanoate => (S)-3-Methyl-2-oxopentanoic acid. (R)-2,3-Dihydroxy-3-methylpentanoate <=> (S)-3-Methyl-2-oxopentanoic acid + H2O (R05070, EC 4.2.1.9). Catalysed by dihydroxy-acid dehydratase: M419DRAFT_86103, M419DRAFT_96800.
10. (S)-3-Methyl-2-oxopentanoic acid <=> L-Isoleucine. L-Isoleucine + 2-Oxoglutarate <=> (S)-3-Methyl-2-oxopentanoic acid + L-Glutamate (R02199, EC 2.6.1.42). Catalysed by branched-chain amino acid aminotransferase: M419DRAFT_108042, M419DRAFT_115285, M419DRAFT_96506.

Reaction sequence 2 (genes listed for only part of it)
1. L-Aspartate => 4-Phospho-L-aspartate. ATP + L-Aspartate <=> ADP + 4-Phospho-L-aspartate (R00480, EC 2.7.2.4). Catalysed by aspartate kinase: M419DRAFT_115584.
2. 4-Phospho-L-aspartate => L-Aspartate 4-semialdehyde. L-Aspartate 4-semialdehyde + Orthophosphate + NADP+ <=> 4-Phospho-L-aspartate + NADPH + H+ (R02291, EC 1.2.1.11). Catalysed by aspartate-semialdehyde dehydrogenase: M419DRAFT_100531.
3. L-Aspartate 4-semialdehyde => L-Homoserine. L-Homoserine + NAD+ <=> L-Aspartate 4-semialdehyde + NADH + H+ (R01773, EC 1.1.1.3). Catalysed by homoserine dehydrogenase: M419DRAFT_141993. Alternatively: L-Homoserine + NADP+ <=> L-Aspartate 4-semialdehyde + NADPH + H+ (R01775, EC 1.1.1.3). Catalysed by homoserine dehydrogenase: M419DRAFT_141993.
4. L-Homoserine => O-Succinyl-L-homoserine. Succinyl-CoA + L-Homoserine <=> CoA + O-Succinyl-L-homoserine (R01777, EC 2.3.1.46). Catalysed by homoserine O-acetyltransferase/O-succinyltransferase: M419DRAFT_26369.
5. O-Succinyl-L-homoserine => L-Cystathionine. O-Succinyl-L-homoserine + L-Cysteine <=> L-Cystathionine + Succinate (R03260, EC 2.5.1.48). Catalysed by cystathionine gamma-synthase: M419DRAFT_35200, M419DRAFT_87945.
6. From the product of step 3: L-Homoserine => O-Phospho-L-homoserine. ATP + L-Homoserine <=> ADP + O-Phospho-L-homoserine (R01771, EC 2.7.1.39). Catalysed by homoserine kinase: M419DRAFT_105289.
7. O-Phospho-L-homoserine => L-Cystathionine. Reaction R13363. No gene is listed for this step.
8. L-Cystathionine => L-Homocysteine. L-Cystathionine + H2O <=> L-Homocysteine + Ammonia + Pyruvate (R01286, EC 4.4.1.13). Catalysed by cysteine-S-conjugate beta-lyase: M419DRAFT_105152.
9. L-Homocysteine => L-Methionine. 5-Methyltetrahydropteroyltri-L-glutamate + L-Homocysteine <=> Tetrahydropteroyltri-L-glutamate + L-Methionine (R04405, EC 2.1.1.14). Catalysed by 5-methyltetrahydropteroyltriglutamate--homocysteine methyltransferase: M419DRAFT_137482.

Reaction sequence 3
1. 5-Phospho-alpha-D-ribose 1-diphosphate => 1-(5-Phospho-D-ribosyl)-ATP. 1-(5-Phospho-D-ribosyl)-ATP + Diphosphate <=> ATP + 5-Phospho-alpha-D-ribose 1-diphosphate (R01071, EC 2.4.2.17). Catalysed by ATP phosphoribosyltransferase: M419DRAFT_114352.
2. 1-(5-Phospho-D-ribosyl)-ATP => Phosphoribosyl-AMP. 1-(5-Phospho-D-ribosyl)-ATP + H2O <=> Phosphoribosyl-AMP + Diphosphate (R04035, EC 3.6.1.31). Catalysed by phosphoribosyl-ATP pyrophosphohydrolase / phosphoribosyl-AMP cyclohydrolase / histidinol dehydrogenase: M419DRAFT_82815.
3. Phosphoribosyl-AMP => 5-(5-Phospho-D-ribosylaminoformimino)-1-(5-phosphoribosyl)-imidazole-4-carboxamide. Phosphoribosyl-AMP + H2O <=> 5-(5-Phospho-D-ribosylaminoformimino)-1-(5-phosphoribosyl)-imidazole-4-carboxamide (R04037, EC 3.5.4.19). Catalysed by phosphoribosyl-ATP pyrophosphohydrolase / phosphoribosyl-AMP cyclohydrolase / histidinol dehydrogenase: M419DRAFT_82815.
4. 5-(5-Phospho-D-ribosylaminoformimino)-1-(5-phosphoribosyl)-imidazole-4-carboxamide <=> N-(5'-Phospho-D-1'-ribulosylformimino)-5-amino-1-(5''-phospho-D-ribosyl)-4-imidazolecarboxamide (R04640, EC 5.3.1.16). Catalysed by phosphoribosylformimino-5-aminoimidazole carboxamide ribotide isomerase: M419DRAFT_5984.
5. N-(5'-Phospho-D-1'-ribulosylformimino)-5-amino-1-(5''-phospho-D-ribosyl)-4-imidazolecarboxamide => D-erythro-1-(Imidazol-4-yl)glycerol 3-phosphate. N-(5'-Phospho-D-1'-ribulosylformimino)-5-amino-1-(5''-phospho-D-ribosyl)-4-imidazolecarboxamide + L-Glutamine <=> D-erythro-1-(Imidazol-4-yl)glycerol 3-phosphate + 1-(5'-Phosphoribosyl)-5-amino-4-imidazolecarboxamide + L-Glutamate (R04558, EC 4.3.2.10). Catalysed by imidazole glycerol-phosphate synthase: M419DRAFT_26312.
6. D-erythro-1-(Imidazol-4-yl)glycerol 3-phosphate => 3-(Imidazol-4-yl)-2-oxopropyl phosphate. D-erythro-1-(Imidazol-4-yl)glycerol 3-phosphate <=> 3-(Imidazol-4-yl)-2-oxopropyl phosphate + H2O (R03457, EC 4.2.1.19). Catalysed by imidazoleglycerol-phosphate dehydratase: M419DRAFT_122834.
7. 3-(Imidazol-4-yl)-2-oxopropyl phosphate => L-Histidinol phosphate. L-Histidinol phosphate + 2-Oxoglutarate <=> 3-(Imidazol-4-yl)-2-oxopropyl phosphate + L-Glutamate (R03243, EC 2.6.1.9). Catalysed by histidinol-phosphate aminotransferase: M419DRAFT_95336.
8. L-Histidinol phosphate => L-Histidinol. L-Histidinol phosphate + H2O <=> L-Histidinol + Orthophosphate (R03013, EC 3.1.3.15). Catalysed by histidinol-phosphatase (PHP family): M419DRAFT_83911.
9. L-Histidinol => L-Histidinal. L-Histidinol + NAD+ <=> L-Histidinal + NADH + H+ (R03012, EC 1.1.1.23). Catalysed by phosphoribosyl-ATP pyrophosphohydrolase / phosphoribosyl-AMP cyclohydrolase / histidinol dehydrogenase: M419DRAFT_82815.
10. L-Histidinal => L-Histidine. L-Histidinal + H2O + NAD+ <=> L-Histidine + NADH + H+ (R01163, EC 1.1.1.23). Catalysed by phosphoribosyl-ATP pyrophosphohydrolase / phosphoribosyl-AMP cyclohydrolase / histidinol dehydrogenase: M419DRAFT_82815.

Reaction sequence 4
1. Phosphoenolpyruvate + D-Erythrose 4-phosphate => 2-Dehydro-3-deoxy-D-arabino-heptonate 7-phosphate. Phosphoenolpyruvate + D-Erythrose 4-phosphate + H2O <=> 2-Dehydro-3-deoxy-D-arabino-heptonate 7-phosphate + Orthophosphate (R01826, EC 2.5.1.54). Catalysed by 3-deoxy-7-phosphoheptulonate synthase: M419DRAFT_106427, M419DRAFT_135290, M419DRAFT_87457, M419DRAFT_98204.
2. 2-Dehydro-3-deoxy-D-arabino-heptonate 7-phosphate => 3-Dehydroquinate. 2-Dehydro-3-deoxy-D-arabino-heptonate 7-phosphate <=> 3-Dehydroquinate + Orthophosphate (R03083, EC 4.2.3.4). Catalysed by pentafunctional AROM polypeptide: M419DRAFT_105065.
3. 3-Dehydroquinate => 3-Dehydroshikimate. 3-Dehydroquinate <=> 3-Dehydroshikimate + H2O (R03084, EC 4.2.1.10). Catalysed by 3-dehydroquinate dehydratase I: M419DRAFT_133064; 3-dehydroquinate dehydratase II: M419DRAFT_10339; pentafunctional AROM polypeptide: M419DRAFT_105065.
4. 3-Dehydroshikimate => Shikimate. Shikimate + NADP+ <=> 3-Dehydroshikimate + NADPH + H+ (R02413, EC 1.1.1.25). Catalysed by pentafunctional AROM polypeptide: M419DRAFT_105065.
5. Shikimate => Shikimate 3-phosphate. ATP + Shikimate <=> ADP + Shikimate 3-phosphate (R02412, EC 2.7.1.71). Catalysed by pentafunctional AROM polypeptide: M419DRAFT_105065.
6. Shikimate 3-phosphate => 5-O-(1-Carboxyvinyl)-3-phosphoshikimate. Phosphoenolpyruvate + Shikimate 3-phosphate <=> Orthophosphate + 5-O-(1-Carboxyvinyl)-3-phosphoshikimate (R03460, EC 2.5.1.19). Catalysed by pentafunctional AROM polypeptide: M419DRAFT_105065.
7. 5-O-(1-Carboxyvinyl)-3-phosphoshikimate => Chorismate. 5-O-(1-Carboxyvinyl)-3-phosphoshikimate <=> Chorismate + Orthophosphate (R01714, EC 4.2.3.5). Catalysed by chorismate synthase: M419DRAFT_142981.

Reaction sequence 5
1. Chorismate => Anthranilate. Chorismate + Ammonia <=> Anthranilate + Pyruvate + H2O (R00985, EC 4.1.3.27). Catalysed by anthranilate synthase component I: M419DRAFT_125983; anthranilate synthase / indole-3-glycerol phosphate synthase / phosphoribosylanthranilate isomerase: M419DRAFT_87051. Alternatively: Chorismate + L-Glutamine <=> Anthranilate + Pyruvate + L-Glutamate (R00986, EC 4.1.3.27). Catalysed by anthranilate synthase component I: M419DRAFT_125983; anthranilate synthase / indole-3-glycerol phosphate synthase / phosphoribosylanthranilate isomerase: M419DRAFT_87051.
2. Anthranilate => N-(5-Phospho-D-ribosyl)anthranilate. N-(5-Phospho-D-ribosyl)anthranilate + Diphosphate <=> Anthranilate + 5-Phospho-alpha-D-ribose 1-diphosphate (R01073, EC 2.4.2.18). Catalysed by anthranilate phosphoribosyltransferase: M419DRAFT_136200.
3. N-(5-Phospho-D-ribosyl)anthranilate <=> 1-(2-Carboxyphenylamino)-1-deoxy-D-ribulose 5-phosphate (R03509, EC 5.3.1.24). Catalysed by anthranilate synthase / indole-3-glycerol phosphate synthase / phosphoribosylanthranilate isomerase: M419DRAFT_87051.
4. 1-(2-Carboxyphenylamino)-1-deoxy-D-ribulose 5-phosphate => Indoleglycerol phosphate. 1-(2-Carboxyphenylamino)-1-deoxy-D-ribulose 5-phosphate <=> Indoleglycerol phosphate + CO2 + H2O (R03508, EC 4.1.1.48). Catalysed by anthranilate synthase / indole-3-glycerol phosphate synthase / phosphoribosylanthranilate isomerase: M419DRAFT_87051.
5. Indoleglycerol phosphate => L-Tryptophan. L-Serine + Indoleglycerol phosphate <=> L-Tryptophan + D-Glyceraldehyde 3-phosphate + H2O (R02722, EC 4.2.1.20). Catalysed by tryptophan synthase: M419DRAFT_114390.

Reaction sequence 6
1. Glycerone phosphate <=> D-Glyceraldehyde 3-phosphate. D-Glyceraldehyde 3-phosphate <=> Glycerone phosphate (R01015, EC 5.3.1.1). Catalysed by triosephosphate isomerase (TIM): M419DRAFT_89810, M419DRAFT_99673.
2. D-Glyceraldehyde 3-phosphate <=> 3-Phospho-D-glyceroyl phosphate. D-Glyceraldehyde 3-phosphate + Orthophosphate + NAD+ <=> 3-Phospho-D-glyceroyl phosphate + NADH + H+ (R01061, EC 1.2.1.12). Catalysed by glyceraldehyde 3-phosphate dehydrogenase (phosphorylating): M419DRAFT_121593.
3. 3-Phospho-D-glyceroyl phosphate <=> 3-Phospho-D-glycerate. ATP + 3-Phospho-D-glycerate <=> ADP + 3-Phospho-D-glyceroyl phosphate (R01512, EC 2.7.2.3). Catalysed by phosphoglycerate kinase: M419DRAFT_113180.
4. 3-Phospho-D-glycerate <=> 2-Phospho-D-glycerate. 2-Phospho-D-glycerate <=> 3-Phospho-D-glycerate (R01518, EC 5.4.2.11, 5.4.2.12). Catalysed by 2,3-bisphosphoglycerate-independent phosphoglycerate mutase: M419DRAFT_98284; 2,3-bisphosphoglycerate-dependent phosphoglycerate mutase: M419DRAFT_116500.
5. 2-Phospho-D-glycerate <=> Phosphoenolpyruvate. 2-Phospho-D-glycerate <=> Phosphoenolpyruvate + H2O (R00658, EC 4.2.1.11). Catalysed by enolase 1/2/3: M419DRAFT_123337.
6. Phosphoenolpyruvate => Pyruvate. ATP + Pyruvate <=> ADP + Phosphoenolpyruvate (R00200, EC 2.7.1.40). Catalysed by pyruvate kinase: M419DRAFT_94961.

Reaction sequence 7
1. D-Fructose 6-phosphate + D-Glyceraldehyde 3-phosphate <=> D-Erythrose 4-phosphate + D-Xylulose 5-phosphate (R01067, EC 2.2.1.1). Catalysed by transketolase: M419DRAFT_110941.
2. D-Erythrose 4-phosphate + D-Fructose 6-phosphate <=> Sedoheptulose 7-phosphate + D-Glyceraldehyde 3-phosphate. Sedoheptulose 7-phosphate + D-Glyceraldehyde 3-phosphate <=> D-Erythrose 4-phosphate + D-Fructose 6-phosphate (R08575, EC 2.2.1.2). Catalysed by transaldolase: M419DRAFT_101392, M419DRAFT_136351, M419DRAFT_85666.
3. Sedoheptulose 7-phosphate + D-Glyceraldehyde 3-phosphate <=> D-Ribose 5-phosphate + D-Xylulose 5-phosphate (R01641, EC 2.2.1.1). Catalysed by transketolase: M419DRAFT_110941.
4. D-Xylulose 5-phosphate <=> D-Ribulose 5-phosphate. D-Ribulose 5-phosphate <=> D-Xylulose 5-phosphate (R01529, EC 5.1.3.1). Catalysed by ribulose-phosphate 3-epimerase: M419DRAFT_127630.
5. D-Ribulose 5-phosphate <=> D-Ribose 5-phosphate. D-Ribose 5-phosphate <=> D-Ribulose 5-phosphate (R01056, EC 5.3.1.6). Catalysed by ribose 5-phosphate isomerase A: M419DRAFT_95167; ribose 5-phosphate isomerase B: M419DRAFT_38814.

Reaction sequence 8
1. Oxaloacetate + Acetyl-CoA => Citrate. Citrate + CoA <=> Acetyl-CoA + H2O + Oxaloacetate (R00351, EC 2.3.3.1). Catalysed by citrate synthase: M419DRAFT_24912.
2. Citrate => Isocitrate. Citrate <=> cis-Aconitate + H2O (R01325, EC 4.2.1.3). Catalysed by aconitate hydratase: M419DRAFT_24798. Then: Isocitrate <=> cis-Aconitate + H2O (R01900, EC 4.2.1.3). Catalysed by aconitate hydratase: M419DRAFT_24798. Alternatively: Citrate <=> Isocitrate (R01324, EC 4.2.1.3). Catalysed by aconitate hydratase: M419DRAFT_24798.
3. Isocitrate => 2-Oxoglutarate. Isocitrate + NADP+ <=> Oxalosuccinate + NADPH + H+ (R01899, EC 1.1.1.42). Catalysed by isocitrate dehydrogenase: M419DRAFT_89404. Then: Oxalosuccinate <=> 2-Oxoglutarate + CO2 (R00268, EC 1.1.1.42). Catalysed by isocitrate dehydrogenase: M419DRAFT_89404. Alternatively: Isocitrate + NADP+ <=> 2-Oxoglutarate + CO2 + NADPH + H+ (R00267, EC 1.1.1.42). Catalysed by isocitrate dehydrogenase: M419DRAFT_89404. Alternatively: Isocitrate + NAD+ <=> 2-Oxoglutarate + CO2 + NADH + H+ (R00709, EC 1.1.1.41). Catalysed by isocitrate dehydrogenase (NAD+): M419DRAFT_24053, M419DRAFT_70348.

Reaction sequence 9
1. 3-Phospho-D-glycerate <=> 3-Phosphonooxypyruvate. 3-Phospho-D-glycerate + NAD+ <=> 3-Phosphonooxypyruvate + NADH + H+ (R01513, EC 1.1.1.95). Catalysed by D-3-phosphoglycerate dehydrogenase / 2-oxoglutarate reductase: M419DRAFT_112781, M419DRAFT_113686.
2. 3-Phosphonooxypyruvate <=> O-Phospho-L-serine. O-Phospho-L-serine + 2-Oxoglutarate <=> 3-Phosphonooxypyruvate + L-Glutamate (R04173, EC 2.6.1.52). Catalysed by phosphoserine aminotransferase: M419DRAFT_98018.
3. O-Phospho-L-serine => L-Serine. O-Phospho-L-serine + H2O <=> L-Serine + Orthophosphate (R00582, EC 3.1.3.3). Catalysed by phosphoserine phosphatase: M419DRAFT_83518.

Reaction sequence 10
1. Chorismate <=> Prephenate (R01715, EC 5.4.99.5). Catalysed by chorismate mutase: M419DRAFT_23622.
2. Prephenate => Phenylpyruvate. Prephenate <=> Phenylpyruvate + H2O + CO2 (R01373, EC 4.2.1.51). Catalysed by prephenate dehydratase: M419DRAFT_101454.
3. Phenylpyruvate => L-Phenylalanine. L-Phenylalanine + 2-Oxoglutarate <=> Phenylpyruvate + L-Glutamate (R00694, EC 2.6.1.1, 2.6.1.5, 2.6.1.57, 2.6.1.9). Catalysed by histidinol-phosphate aminotransferase: M419DRAFT_95336; aromatic amino acid aminotransferase I / 2-aminoadipate transaminase: M419DRAFT_7300, M419DRAFT_99227; aspartate aminotransferase, cytoplasmic: M419DRAFT_135904; aspartate aminotransferase, mitochondrial: M419DRAFT_114383.

Reaction sequence 11
1. Chorismate => Prephenate. Reaction R01715 (M419DRAFT_23622), as in step 1 of reaction sequence 10.
2. Prephenate => 3-(4-Hydroxyphenyl)pyruvate. Prephenate + NADP+ <=> 3-(4-Hydroxyphenyl)pyruvate + CO2 + NADPH + H+ (R01730, EC 1.3.1.13). Catalysed by prephenate dehydrogenase (NADP+): M419DRAFT_140653.
3. 3-(4-Hydroxyphenyl)pyruvate => L-Tyrosine. L-Tyrosine + 2-Oxoglutarate <=> 3-(4-Hydroxyphenyl)pyruvate + L-Glutamate (R00734, EC 2.6.1.1, 2.6.1.5, 2.6.1.57, 2.6.1.9). Catalysed by histidinol-phosphate aminotransferase: M419DRAFT_95336; aromatic amino acid aminotransferase I / 2-aminoadipate transaminase: M419DRAFT_7300, M419DRAFT_99227; aspartate aminotransferase, cytoplasmic: M419DRAFT_135904; aspartate aminotransferase, mitochondrial: M419DRAFT_114383.

Reaction sequence 12
1. L-Glutamate => L-Glutamyl 5-phosphate. ATP + L-Glutamate <=> ADP + L-Glutamyl 5-phosphate (R00239, EC 2.7.2.11). Catalysed by glutamate 5-kinase: M419DRAFT_94151.
2. L-Glutamyl 5-phosphate => L-Glutamate 5-semialdehyde. L-Glutamate 5-semialdehyde + Orthophosphate + NADP+ <=> L-Glutamyl 5-phosphate + NADPH + H+ (R03313, EC 1.2.1.41). Catalysed by glutamate-5-semialdehyde dehydrogenase: M419DRAFT_67364.
3. L-Glutamate 5-semialdehyde => (S)-1-Pyrroline-5-carboxylate. L-Glutamate 5-semialdehyde <=> (S)-1-Pyrroline-5-carboxylate + H2O (R03314). Non-enzymatic.
4. (S)-1-Pyrroline-5-carboxylate => L-Proline. L-Proline + NADP+ <=> (S)-1-Pyrroline-5-carboxylate + NADPH + H+ (R01251, EC 1.5.1.2). Catalysed by pyrroline-5-carboxylate reductase: M419DRAFT_70634, M419DRAFT_72340.

Reaction sequence 13
1. Carbamoyl phosphate + L-Ornithine => L-Citrulline. Carbamoyl phosphate + L-Ornithine <=> Orthophosphate + L-Citrulline (R01398, EC 2.1.3.3). Catalysed by ornithine carbamoyltransferase: M419DRAFT_139754.
2. L-Citrulline + L-Aspartate => N-(L-Arginino)succinate. ATP + L-Citrulline + L-Aspartate <=> AMP + Diphosphate + N-(L-Arginino)succinate (R01954, EC 6.3.4.5). Catalysed by argininosuccinate synthase: M419DRAFT_105247, M419DRAFT_24008.
3. N-(L-Arginino)succinate => L-Arginine + Fumarate. N-(L-Arginino)succinate <=> Fumarate + L-Arginine (R01086, EC 4.3.2.1). Catalysed by argininosuccinate lyase: M419DRAFT_101318.

Reaction sequence 14
1. L-Serine + L-Homocysteine => L-Cystathionine. L-Serine + L-Homocysteine <=> L-Cystathionine + H2O (R01290, EC 4.2.1.22). Catalysed by cystathionine beta-synthase: M419DRAFT_141482.
2. L-Cystathionine => L-Cysteine. L-Cystathionine + H2O <=> L-Cysteine + Ammonia + 2-Oxobutanoate (R01001, EC 4.4.1.1). Catalysed by cystathionine gamma-lyase: M419DRAFT_36257.

Reaction sequence 15 (genes listed for only part of it)
1. 2-Oxoglutarate + Acetyl-CoA => (R)-2-Hydroxybutane-1,2,4-tricarboxylate. Acetyl-CoA + H2O + 2-Oxoglutarate <=> (R)-2-Hydroxybutane-1,2,4-tricarboxylate + CoA (R00271, EC 2.3.3.14). Catalysed by homocitrate synthase: M419DRAFT_111054.
2. (R)-2-Hydroxybutane-1,2,4-tricarboxylate => (Z)-But-1-ene-1,2,4-tricarboxylate. Reaction R03444. No gene is listed for this step.
3. (Z)-But-1-ene-1,2,4-tricarboxylate => Homoisocitrate. Homoisocitrate <=> (Z)-But-1-ene-1,2,4-tricarboxylate + H2O (R04371, EC 4.2.1.36). Catalysed by homoaconitate hydratase: M419DRAFT_142874.
4. Homoisocitrate => 2-Oxoadipate. Homoisocitrate + NAD+ <=> 2-Oxoadipate + CO2 + NADH + H+ (R01934, EC 1.1.1.87). Catalysed by homoisocitrate dehydrogenase: M419DRAFT_138813.
5. 2-Oxoadipate <=> L-2-Aminoadipate. L-2-Aminoadipate + 2-Oxoglutarate <=> 2-Oxoadipate + L-Glutamate (R01939, EC 2.6.1.39). Catalysed by aromatic amino acid aminotransferase I / 2-aminoadipate transaminase: M419DRAFT_7300, M419DRAFT_99227.
6. L-2-Aminoadipate => L-2-Aminoadipate adenylate. L-2-Aminoadipate + ATP <=> L-2-Aminoadipate adenylate + Diphosphate (R03098, EC 1.2.1.95). Catalysed by L-2-aminoadipate reductase: M419DRAFT_67857.
7. L-2-Aminoadipate adenylate => alpha-Aminoadipoyl-S-acyl enzyme. L-2-Aminoadipate adenylate + Holo-Lys2 <=> alpha-Aminoadipoyl-S-acyl enzyme + AMP (R04863, EC 1.2.1.95). Catalysed by L-2-aminoadipate reductase: M419DRAFT_67857.
8. alpha-Aminoadipoyl-S-acyl enzyme => L-2-Aminoadipate 6-semialdehyde. alpha-Aminoadipoyl-S-acyl enzyme + NADPH + H+ <=> L-2-Aminoadipate 6-semialdehyde + Holo-Lys2 + NADP+ (R04390, EC 1.2.1.95). Catalysed by L-2-aminoadipate reductase: M419DRAFT_67857.
9. L-2-Aminoadipate 6-semialdehyde => N6-(L-1,3-Dicarboxypropyl)-L-lysine. N6-(L-1,3-Dicarboxypropyl)-L-lysine + NADP+ + H2O <=> L-Glutamate + L-2-Aminoadipate 6-semialdehyde + NADPH + H+ (R02315, EC 1.5.1.10). Catalysed by saccharopine dehydrogenase (NADP+, L-glutamate forming): M419DRAFT_88293.
10. N6-(L-1,3-Dicarboxypropyl)-L-lysine => L-Lysine. N6-(L-1,3-Dicarboxypropyl)-L-lysine + NAD+ + H2O <=> L-Lysine + 2-Oxoglutarate + NADH + H+ (R00715, EC 1.5.1.7). Catalysed by saccharopine dehydrogenase (NAD+, L-lysine forming): M419DRAFT_135482.

Reaction sequence 16 (genes listed for only part of it)
1. L-Glutamate => N-Acetyl-L-glutamate. Acetyl-CoA + L-Glutamate <=> CoA + N-Acetyl-L-glutamate (R00259, EC 2.3.1.1). Catalysed by amino-acid N-acetyltransferase: M419DRAFT_126686; glutamate N-acetyltransferase / amino-acid N-acetyltransferase: M419DRAFT_97783.
2. N-Acetyl-L-glutamate => N-Acetyl-L-glutamate 5-phosphate. Reaction R02649. No gene is listed for this step.
3. N-Acetyl-L-glutamate 5-phosphate => N-Acetyl-L-glutamate 5-semialdehyde. Reaction R03443. No gene is listed for this step.
4. N-Acetyl-L-glutamate 5-semialdehyde => N-Acetylornithine. N-Acetylornithine + 2-Oxoglutarate <=> N-Acetyl-L-glutamate 5-semialdehyde + L-Glutamate (R02283, EC 2.6.1.11). Catalysed by acetylornithine aminotransferase: M419DRAFT_79017.
5. N-Acetylornithine => L-Ornithine. N-Acetylornithine + H2O <=> Acetate + L-Ornithine (R00669, EC 3.5.1.16). Catalysed by acetylornithine deacetylase: M419DRAFT_6487. Alternatively: N-Acetylornithine + L-Glutamate <=> L-Ornithine + N-Acetyl-L-glutamate (R02282, EC 2.3.1.35). Catalysed by glutamate N-acetyltransferase / amino-acid N-acetyltransferase: M419DRAFT_97783.

Reaction sequence 17 (genes listed for only part of it)
1. D-Ribulose 5-phosphate + Formaldehyde <=> D-arabino-Hex-3-ulose 6-phosphate. Reaction R05338. No gene is listed for this step.
2. D-arabino-Hex-3-ulose 6-phosphate <=> D-Fructose 6-phosphate. Reaction R05339. No gene is listed for this step.
3. D-Fructose 6-phosphate <=> D-Fructose 1,6-bisphosphate. ATP + D-Fructose 6-phosphate <=> ADP + D-Fructose 1,6-bisphosphate (R00756, EC 2.7.1.11). Catalysed by 6-phosphofructokinase 1: M419DRAFT_84691.
4. D-Fructose 1,6-bisphosphate <=> D-Glyceraldehyde 3-phosphate. D-Fructose 1,6-bisphosphate <=> Glycerone phosphate + D-Glyceraldehyde 3-phosphate (R01068, EC 4.1.2.13). Catalysed by fructose-bisphosphate aldolase, class II: M419DRAFT_100873, M419DRAFT_38860.

Further reactions
- N-Acetyl-L-citrulline => L-Citrulline. N-Acetyl-L-citrulline + H2O <=> Acetate + L-Citrulline (R09107, EC 3.5.1.16). Catalysed by acetylornithine deacetylase: M419DRAFT_6487.
- L-Threonine => 2-Oxobutanoate. L-Threonine <=> 2-Oxobutanoate + Ammonia (R00996, EC 4.3.1.19). Catalysed by threonine dehydratase: M419DRAFT_67463, M419DRAFT_67753; L-serine/L-threonine ammonia-lyase: M419DRAFT_125614.
- L-Methionine => S-Adenosyl-L-methionine. Orthophosphate + Diphosphate + S-Adenosyl-L-methionine <=> ATP + L-Methionine + H2O (R00177, EC 2.5.1.6). Catalysed by S-adenosylmethionine synthetase: M419DRAFT_107551.
- L-Arginine => L-Ornithine + Urea. L-Arginine + H2O <=> L-Ornithine + Urea (R00551, EC 3.5.3.1). Catalysed by arginase: M419DRAFT_138930.
- O-Phospho-L-homoserine => L-Threonine. O-Phospho-L-homoserine + H2O <=> L-Threonine + Orthophosphate (R01466, EC 4.2.3.1). Catalysed by threonine synthase: M419DRAFT_23498, M419DRAFT_87314.
- D-erythro-3-Methylmalate => 2-Oxobutanoate. 2-Oxobutanoate + CO2 + NADH + H+ <=> D-erythro-3-Methylmalate + NAD+ (R00994, EC 1.1.1.85). Catalysed by 3-isopropylmalate dehydrogenase: M419DRAFT_110457, M419DRAFT_92414.
- L-Arogenate => L-Phenylalanine. L-Arogenate <=> L-Phenylalanine + H2O + CO2 (R00691, EC 4.2.1.51). Catalysed by prephenate dehydratase: M419DRAFT_101454.
- O-Acetyl-L-serine + Hydrogen sulfide => L-Cysteine. O-Acetyl-L-serine + Hydrogen sulfide <=> L-Cysteine + Acetate (R00897, EC 2.5.1.47). Catalysed by cysteine synthase: M419DRAFT_100465, M419DRAFT_140219; O-acetylhomoserine/O-acetylserine sulfhydrylase: M419DRAFT_79168.
- D-Ribose 5-phosphate => 5-Phospho-alpha-D-ribose 1-diphosphate. ATP + D-Ribose 5-phosphate <=> AMP + 5-Phospho-alpha-D-ribose 1-diphosphate (R01049, EC 2.7.6.1). Catalysed by ribose-phosphate pyrophosphokinase: M419DRAFT_126707, M419DRAFT_25600, M419DRAFT_87630.
- Pyruvate => Oxaloacetate. ATP + Pyruvate + HCO3- <=> ADP + Orthophosphate + Oxaloacetate (R00344, EC 6.4.1.1). Catalysed by pyruvate carboxylase: M419DRAFT_24307.
- 3-Methyl-2-oxobutanoic acid => alpha-Isopropylmalate. alpha-Isopropylmalate + CoA <=> Acetyl-CoA + 3-Methyl-2-oxobutanoic acid + H2O (R01213, EC 2.3.3.13). Catalysed by 2-isopropylmalate synthase: M419DRAFT_100716.
- alpha-Isopropylmalate => (2R,3S)-3-Isopropylmalate. (2R,3S)-3-Isopropylmalate <=> alpha-Isopropylmalate (R10170, EC 4.2.1.33). Catalysed by 3-isopropylmalate dehydratase: M419DRAFT_135773.
- (2R,3S)-3-Isopropylmalate => 4-Methyl-2-oxopentanoate. (2R,3S)-3-Isopropylmalate + NAD+ <=> 4-Methyl-2-oxopentanoate + CO2 + NADH + H+ (R10052, EC 1.1.1.85). Catalysed by 3-isopropylmalate dehydrogenase: M419DRAFT_110457, M419DRAFT_92414.
- L-Aspartate <=> Oxaloacetate. L-Aspartate + 2-Oxoglutarate <=> Oxaloacetate + L-Glutamate (R00355, EC 2.6.1.1). Catalysed by aspartate aminotransferase, cytoplasmic: M419DRAFT_135904; aspartate aminotransferase, mitochondrial: M419DRAFT_114383.
- L-Aspartate => L-Asparagine. ATP + L-Aspartate + L-Glutamine + H2O <=> AMP + Diphosphate + L-Asparagine + L-Glutamate (R00578, EC 6.3.5.4). Catalysed by asparagine synthase (glutamine-hydrolysing): M419DRAFT_100100.
- L-Glutamate => L-Glutamine. ATP + L-Glutamate + Ammonia <=> ADP + Orthophosphate + L-Glutamine (R00253, EC 6.3.1.2). Catalysed by glutamine synthetase: M419DRAFT_101940, M419DRAFT_102468.
- L-Threonine <=> Glycine. L-Threonine <=> Glycine + Acetaldehyde (R00751, EC 4.1.2.48). Catalysed by threonine aldolase: M419DRAFT_109912, M419DRAFT_26069.
- Glycine <=> L-Serine. 5,10-Methylenetetrahydrofolate + Glycine + H2O <=> Tetrahydrofolate + L-Serine (R00945, EC 2.1.2.1). Catalysed by glycine hydroxymethyltransferase: M419DRAFT_123962, M419DRAFT_98251.
- L-Serine => Pyruvate. L-Serine <=> Pyruvate + Ammonia (R00220, EC 4.3.1.17, 4.3.1.19). Catalysed by threonine dehydratase: M419DRAFT_67463, M419DRAFT_67753; L-serine/L-threonine ammonia-lyase: M419DRAFT_125614.
- L-2-Aminoadipate => L-2-Aminoadipate 6-semialdehyde. L-2-Aminoadipate 6-semialdehyde + NADP+ + AMP + Diphosphate <=> L-2-Aminoadipate + NADPH + H+ + ATP (R11679, EC 1.2.1.95). Catalysed by L-2-aminoadipate reductase: M419DRAFT_67857.
- 2-Oxoglutarate <=> L-Glutamate. L-Alanine + 2-Oxoglutarate <=> Pyruvate + L-Glutamate (R00258, EC 2.6.1.2). Catalysed by alanine transaminase: M419DRAFT_83089.
- (S)-1-Pyrroline-5-carboxylate => L-Proline. L-Proline + NAD+ <=> (S)-1-Pyrroline-5-carboxylate + NADH + H+ (R01248, EC 1.5.1.2). Catalysed by pyrroline-5-carboxylate reductase: M419DRAFT_70634, M419DRAFT_72340.
- O-Phospho-L-serine => L-Cysteine. O-Phospho-L-serine + Hydrogen sulfide <=> L-Cysteine + Orthophosphate (R07274, EC 2.5.1.47). Catalysed by cysteine synthase: M419DRAFT_100465, M419DRAFT_140219.
- L-Histidinol => L-Histidine. L-Histidinol + 2 NAD+ + H2O <=> L-Histidine + 2 NADH + 2 H+ (R01158, EC 1.1.1.23). Catalysed by phosphoribosyl-ATP pyrophosphohydrolase / phosphoribosyl-AMP cyclohydrolase / histidinol dehydrogenase: M419DRAFT_82815.
- L-Leucine <=> 4-Methyl-2-oxopentanoate. L-Leucine + 2-Oxoglutarate <=> 4-Methyl-2-oxopentanoate + L-Glutamate (R01090, EC 2.6.1.42). Catalysed by branched-chain amino acid aminotransferase: M419DRAFT_108042, M419DRAFT_115285, M419DRAFT_96506.

Other genes on the map
- M419DRAFT_24904: glutamate synthase [K00264; EC 1.4.1.14]

Name of this pathway: Biosynthesis of amino acids - Trichoderma reesei RUT C-30
KEGG pathway trr01230
Class: Pathway map

Modules complete in this genome
- Valine/isoleucine biosynthesis, pyruvate => valine / 2-oxobutanoate => isoleucine (M00019)
- Serine biosynthesis, glycerate-3P => serine (M00020)
- Shikimate pathway, phosphoenolpyruvate + erythrose-4P => chorismate (M00022)
- Tryptophan biosynthesis, chorismate => tryptophan (M00023)
- Phenylalanine biosynthesis, chorismate => phenylpyruvate => phenylalanine (M00024)
- Tyrosine biosynthesis, chorismate => HPP => tyrosine (M00025)
- Histidine biosynthesis, PRPP => histidine (M00026)
- Cysteine biosynthesis, homocysteine + serine => cysteine (M00338)
- Citrate cycle, first carbon oxidation, oxaloacetate => 2-oxoglutarate (M00010)
- Glycolysis, core module involving three-carbon compounds (M00002)
- PRPP biosynthesis, ribose-5P => PRPP (M00005)
- Pentose phosphate pathway, non-oxidative phase, fructose-6P => ribose-5P (M00007)
- Proline biosynthesis, glutamate => proline (M00015)
- Methionine biosynthesis, aspartate => homoserine => methionine (M00017)
- Threonine biosynthesis, aspartate => homoserine => threonine (M00018)
- Isoleucine biosynthesis, threonine => 2-oxobutanoate => isoleucine (M00570)
- Leucine biosynthesis, 2-oxoisovalerate => 2-oxoisocaproate (M00432)
- Arginine biosynthesis, ornithine => arginine (M00844)
